Cardiolipin Biosynthesis CL(10:0/21:0/a-21:0/i-22:0) (SMP0179082)

Organism: Homo sapiens
Category: Metabolic

Summary:
Cardiolipin (CL) is an important component of the inner mitochondrial membrane where it constitutes about 20% of the total lipid composition. It is essential for the optimal function of numerous enzymes that are involved in mitochondrial energy metabolism (Wikipedia). Cardiolipin biosynthesis occurs mainly in the mitochondria, but there also exists an alternative synthesis route for CDP-diacylglycerol that takes place in the endoplasmic reticulum. This second route may supplement this pathway. All membrane-localized enzymes are coloured dark green in the image. First, dihydroxyacetone phosphate (or glycerone phosphate) from glycolysis is used by the cytosolic enzyme glycerol-3-phosphate dehydrogenase [NAD(+)] to synthesize sn-glycerol 3-phosphate. Second, the mitochondrial outer membrane enzyme glycerol-3-phosphate acyltransferase esterifies an acyl-group to the sn-1 position of sn-glycerol 3-phosphate to form 1-acyl-sn-glycerol 3-phosphate (lysophosphatidic acid or LPA). Third, the enzyme 1-acyl-sn-glycerol-3-phosphate acyltransferase converts LPA into phosphatidic acid (PA or 1,2-diacyl-sn-glycerol 3-phosphate) by esterifying an acyl-group to the sn-2 position of the glycerol backbone. PA is then transferred to the inner mitochondrial membrane to continue cardiolipin synthesis. Fourth, magnesium-dependent phosphatidate cytidylyltransferase catalyzes the conversion of PA into CDP-diacylglycerol. Fifth, CDP-diacylglycerol--glycerol-3-phosphate 3-phosphatidyltransferase synthesizes phosphatidylglycerophosphate (PGP). Sixth, phosphatidylglycerophosphatase and protein-tyrosine phosphatase dephosphorylates PGP to form phosphatidylglycerol (PG). Last, cardiolipin synthase catalyzes the synthesis of cardiolipin by transferring a phosphatidyl group from a second CDP-diacylglycerol to PG. It requires a divalent metal cation cofactor.

Reactions among these elements:
1. Dihydroxyacetone phosphate + NADH => Glycerol 3-phosphate + NAD; enzyme: Glycerol-3-phosphate dehydrogenase [NAD(+)], cytoplasmic (GPD1)
2. Decanoyl-CoA + Glycerol 3-phosphate => Coenzyme A + LysoPA(10:0/0:0); enzyme: Glycerol-3-phosphate acyltransferase (GPAM), glycerol-3-phosphate acyltransferase
3. LysoPA(10:0/0:0) + Heneicosanoyl-CoA => Coenzyme A + PA(10:0/21:0); enzyme: 1-Acyl-sn-glycerol-3-phosphate acyltransferase epsilon

Proteins:
Glycerol-3-phosphate dehydrogenase [NAD(+)], cytoplasmic (GPD1, P21695); 1-Acyl-sn-glycerol-3-phosphate acyltransferase epsilon (AGPAT5, Q9NUQ2); Phosphatidate cytidylyltransferase 2 (CDS2, O95674); CDP-diacylglycerol--glycerol-3-phosphate 3-phosphatidyltransferase, mitochondrial (PGS1, Q32NB8); Phosphatidylglycerophosphatase and protein-tyrosine phosphatase 1 (PTPMT1, Q8WUK0); Cardiolipin synthase (CRLS1, Q9UJA2); Glycerol-3-phosphate acyltransferase

Genes in the diagram:
GPAM

Metabolites:
CDP-DG(a-21:0/i-22:0); Coenzyme A; Cytidine monophosphate; Cytidine triphosphate; Decanoyl-CoA; Dihydroxyacetone phosphate; Glycerol 3-phosphate; Heneicosanoyl-CoA; Hydrogen Ion; LysoPA(10:0/0:0); NAD; NADH; PA(10:0/21:0); PG(16:0/16:0); Phosphate; Pyrophosphate; Water

References:
PMID 16678169, PMID 21173190, PMID 22409430, PMID 18238778, PMID 16460752, PMID 24549054, PMID 7772607, PMID 14702039, PMID 17974005